One subsystem of KBase model GCF_000237085.1, a genome-scale metabolic model of Acetivibrio clariflavus DSM 19732: 48 reactions and 40 genes.
The model file names no subsystems; reactions are grouped by the subsystem or pathway that their identifiers have in BiGG, VMH, KEGG or MetaCyc, so a group may be only a fragment of its pathway.

1. L-methionine R-oxide transport via ABC system
   H2O [cytosol] + ATP [cytosol] + L-methionine R-oxide [extracellular space] => ADP [cytosol] + Phosphate [cytosol] + H+ [cytosol] + L-methionine R-oxide [cytosol]
   Genes: CLOCL_RS13340 and CLOCL_RS13330 and CLOCL_RS18500 and CLOCL_RS18495

2. Lead (Pb+2) ABC transporter
   H2O [cytosol] + ATP [cytosol] + Pb [cytosol] => ADP [cytosol] + Phosphate [cytosol] + H+ [cytosol] + Pb [extracellular space]
   Genes: CLOCL_RS15870 and CLOCL_RS10745 and CLOCL_RS11170

3. oligopeptide-transporting ATPase, EC 3.6.3.23, 3.A.1.5.-
   H2O [cytosol] + ATP [cytosol] + L-alanylglycine [extracellular space] => ADP [cytosol] + Phosphate [cytosol] + H+ [cytosol] + L-alanylglycine [cytosol]
   Genes: CLOCL_RS04220 or CLOCL_RS04230 or CLOCL_RS04225 or CLOCL_RS21255 or (CLOCL_RS04215 and CLOCL_RS02545 and CLOCL_RS10450 and CLOCL_RS03510)

4. Dipeptide transport via ABC system (ala-thr), EC 3.A.1.5.-
   H2O [cytosol] + ATP [cytosol] + ala-L-Thr-L [extracellular space] => ADP [cytosol] + Phosphate [cytosol] + H+ [cytosol] + ala-L-Thr-L [cytosol]
   Genes: CLOCL_RS04220 or CLOCL_RS04230 or CLOCL_RS04225 or CLOCL_RS21255 or (CLOCL_RS04215 and CLOCL_RS10450 and CLOCL_RS03510 and CLOCL_RS02545)

5. phosphate ABC transporter permease protein
   PPi [cytosol] + H+ [cytosol] => PPi [extracellular space] + H+ [extracellular space]
   Genes: CLOCL_RS16475

6. Dipeptide transport via ABC system (ala-glu), EC 3.A.1.5.-
   H2O [cytosol] + ATP [cytosol] + ala-L-glu-L [extracellular space] => ADP [cytosol] + Phosphate [cytosol] + H+ [cytosol] + ala-L-glu-L [cytosol]
   Genes: CLOCL_RS04220 or CLOCL_RS04230 or CLOCL_RS04225 or CLOCL_RS21255 or (CLOCL_RS04215 and CLOCL_RS10450 and CLOCL_RS03510 and CLOCL_RS02545)

7. Branched chain amino acid:H+ symporter (Leucine)
   H+ [extracellular space] + L-Leucine [extracellular space] <=> H+ [cytosol] + L-Leucine [cytosol]
   Genes: CLOCL_RS04670

8. chromate transport out via proton antiport, EC 2.A.51.-.-
   H+ [extracellular space] + chromate [cytosol] <=> H+ [cytosol] + chromate [extracellular space]
   Genes: CLOCL_RS08610 and CLOCL_RS17405 and CLOCL_RS17400

9. oligopeptide-transporting ATPase, EC 3.6.3.23, 3.A.1.5.-
   H2O [cytosol] + ATP [cytosol] + Cys-Gly [extracellular space] => ADP [cytosol] + Phosphate [cytosol] + H+ [cytosol] + Cys-Gly [cytosol]
   Genes: CLOCL_RS04220 or CLOCL_RS04230 or CLOCL_RS04225 or CLOCL_RS21255 or (CLOCL_RS04215 and CLOCL_RS10450 and CLOCL_RS03510 and CLOCL_RS02545)

10. Ammonia transport via diffusion
   NH3 [extracellular space] <=> NH3 [cytosol]
   Genes: CLOCL_RS19270

11. hexanesulfonate transport via ABC system
   H2O [cytosol] + ATP [cytosol] + hexanesulfonate [extracellular space] => ADP [cytosol] + Phosphate [cytosol] + H+ [cytosol] + hexanesulfonate [cytosol]
   Genes: CLOCL_RS10400 and CLOCL_RS11190 and CLOCL_RS10420 and CLOCL_RS11185 and CLOCL_RS10430 and CLOCL_RS03905 and CLOCL_RS11180 and CLOCL_RS10395

12. oligopeptide-transporting ATPase, EC 3.6.3.23, 3.A.1.5.-
   H2O [cytosol] + ATP [cytosol] + Gly-Met [extracellular space] => ADP [cytosol] + Phosphate [cytosol] + H+ [cytosol] + Gly-Met [cytosol]
   Genes: CLOCL_RS04220 or CLOCL_RS04230 or CLOCL_RS04225 or CLOCL_RS21255 or (CLOCL_RS04215 and CLOCL_RS10450 and CLOCL_RS03510 and CLOCL_RS02545)

13. oligopeptide-transporting ATPase, EC 3.6.3.23, 3.A.1.5.-
   H2O [cytosol] + ATP [cytosol] + ala-L-asp-L [extracellular space] => ADP [cytosol] + Phosphate [cytosol] + H+ [cytosol] + ala-L-asp-L [cytosol]
   Genes: CLOCL_RS04220 or CLOCL_RS04230 or CLOCL_RS04225 or CLOCL_RS21255 or (CLOCL_RS04215 and CLOCL_RS02545 and CLOCL_RS10450 and CLOCL_RS03510)

14. Branched chain amino acid:H+ symporter (Isoleucine)
   H+ [extracellular space] + L-Isoleucine [extracellular space] <=> H+ [cytosol] + L-Isoleucine [cytosol]
   Genes: CLOCL_RS04670

15. Gly-Phe ABC transporters, EC 3.A.1.5.-
   H2O [cytosol] + ATP [cytosol] + Gly-Phe [extracellular space] => ADP [cytosol] + Phosphate [cytosol] + H+ [cytosol] + Gly-Phe [cytosol]
   Genes: CLOCL_RS04220 or CLOCL_RS04230 or CLOCL_RS04225 or CLOCL_RS21255 or (CLOCL_RS04215 and CLOCL_RS10450 and CLOCL_RS03510 and CLOCL_RS02545)

16. Gly-Cys ABC transporters, EC 3.A.1.5.-
   H2O [cytosol] + ATP [cytosol] + Gly-Cys [extracellular space] => ADP [cytosol] + Phosphate [cytosol] + H+ [cytosol] + Gly-Cys [cytosol]
   Genes: CLOCL_RS04220 or CLOCL_RS04230 or CLOCL_RS04225 or CLOCL_RS21255 or (CLOCL_RS04215 and CLOCL_RS10450 and CLOCL_RS03510 and CLOCL_RS02545)

17. oligopeptide-transporting ATPase, EC 3.6.3.23, 3.A.1.5.-
   H2O [cytosol] + ATP [cytosol] + Gly-Gln [extracellular space] => ADP [cytosol] + Phosphate [cytosol] + H+ [cytosol] + Gly-Gln [cytosol]
   Genes: CLOCL_RS04220 or CLOCL_RS04230 or CLOCL_RS04225 or CLOCL_RS21255 or (CLOCL_RS04215 and CLOCL_RS02545 and CLOCL_RS10450 and CLOCL_RS03510)

18. iron (III) dicitrate transport via ABC system
   H2O [cytosol] + ATP [cytosol] + 2 Citrate [extracellular space] + fe3 [extracellular space] => ADP [cytosol] + Phosphate [cytosol] + H+ [cytosol] + 2 Citrate [cytosol] + fe3 [cytosol]
   Genes: CLOCL_RS21315

19. ATP phosphohydrolase (vitamin B12-importing), EC 3.6.3.33
   H2O [cytosol] + ATP [cytosol] + Vitamin B12r [extracellular space] => ADP [cytosol] + Phosphate [cytosol] + H+ [cytosol] + Vitamin B12r [cytosol]
   Genes: CLOCL_RS20160 and CLOCL_RS17515 and CLOCL_RS20155 and CLOCL_RS20150

20. Mg2+-importing ATPase, EC 3.6.3.2, 7.2.2.m
   H2O [cytosol] + ATP [cytosol] + Mg [extracellular space] => ADP [cytosol] + Phosphate [cytosol] + H+ [cytosol] + Mg [cytosol]

21. monosaccharide-transporting ATPase, EC 3.6.3.17
   H2O [cytosol] + ATP [cytosol] + Thyminose [extracellular space] => ADP [cytosol] + Phosphate [cytosol] + H+ [cytosol] + Thyminose [cytosol]
   Genes: CLOCL_RS03825 and CLOCL_RS03820 and CLOCL_RS03830

22. Inorganic phosphate transporter, EC 2.A.20.-.-
   Phosphate [cytosol] + H+ [cytosol] => Phosphate [extracellular space] + H+ [extracellular space]
   Genes: CLOCL_RS16475

23. Gly-Try ABC transporters, EC 3.A.1.5.-
   H2O [cytosol] + ATP [cytosol] + Gly-Tyr [extracellular space] => ADP [cytosol] + Phosphate [cytosol] + H+ [cytosol] + Gly-Tyr [cytosol]
   Genes: CLOCL_RS04220 or CLOCL_RS04230 or CLOCL_RS04225 or CLOCL_RS21255 or (CLOCL_RS04215 and CLOCL_RS02545 and CLOCL_RS10450 and CLOCL_RS03510)

24. L-methionine S-oxide transport via ABC system
   H2O [cytosol] + ATP [cytosol] + L-Methionine S-oxide [extracellular space] => ADP [cytosol] + Phosphate [cytosol] + H+ [cytosol] + L-Methionine S-oxide [cytosol]
   Genes: CLOCL_RS13330 and CLOCL_RS18500 and CLOCL_RS18495 and CLOCL_RS13340

25. oligopeptide-transporting ATPase, EC 3.6.3.23, 3.A.1.5.-
   H2O [cytosol] + ATP [cytosol] + Ala-Leu [extracellular space] => ADP [cytosol] + Phosphate [cytosol] + H+ [cytosol] + Ala-Leu [cytosol]
   Genes: CLOCL_RS04220 or CLOCL_RS04230 or CLOCL_RS04225 or CLOCL_RS21255 or (CLOCL_RS04215 and CLOCL_RS10450 and CLOCL_RS03510 and CLOCL_RS02545)

26. cysteate transport via ABC system
   H2O [cytosol] + ATP [cytosol] + L-Cysteate [extracellular space] => ADP [cytosol] + Phosphate [cytosol] + H+ [cytosol] + L-Cysteate [cytosol]
   Genes: CLOCL_RS10400 and CLOCL_RS11190 and CLOCL_RS10420 and CLOCL_RS10430 and CLOCL_RS11185 and CLOCL_RS03905 and CLOCL_RS11180 and CLOCL_RS10395

27. oligopeptide-transporting ATPase, EC 3.6.3.23
   H2O [cytosol] + ATP [cytosol] + gly-asp-L [extracellular space] => ADP [cytosol] + Phosphate [cytosol] + H+ [cytosol] + gly-asp-L [cytosol]
   Genes: CLOCL_RS04220 or CLOCL_RS04230 or CLOCL_RS04225 or CLOCL_RS21255 or (CLOCL_RS04215 and CLOCL_RS02545 and CLOCL_RS10450 and CLOCL_RS03510)

28. MOPS transport via ABC system
   H2O [cytosol] + ATP [cytosol] + MOPS [extracellular space] => ADP [cytosol] + Phosphate [cytosol] + H+ [cytosol] + MOPS [cytosol]
   Genes: CLOCL_RS10400 and CLOCL_RS11190 and CLOCL_RS10420 and CLOCL_RS11185 and CLOCL_RS10430 and CLOCL_RS03905 and CLOCL_RS11180 and CLOCL_RS10395

29. Hypoxanthine ion-coupled transport
   H+ [extracellular space] + HYXN [extracellular space] <=> H+ [cytosol] + HYXN [cytosol]
   Genes: CLOCL_RS15045

30. Dipeptide transport via ABC system (gly-pro-L), EC 3.A.1.5.-
   H2O [cytosol] + ATP [cytosol] + gly-pro-L [extracellular space] => ADP [cytosol] + Phosphate [cytosol] + H+ [cytosol] + gly-pro-L [cytosol]
   Genes: CLOCL_RS04220 or CLOCL_RS04230 or CLOCL_RS04225 or CLOCL_RS21255 or (CLOCL_RS04215 and CLOCL_RS02545 and CLOCL_RS10450 and CLOCL_RS03510)

31. D-ribose transport out via ABC system, EC 3.A.1.2.-
   H2O [cytosol] + ATP [cytosol] + D-Ribose [cytosol] => ADP [cytosol] + Phosphate [cytosol] + H+ [cytosol] + D-Ribose [extracellular space]
   Genes: CLOCL_RS03825 and CLOCL_RS03820 and CLOCL_RS03830

32. Gly-Leu ABC transporters, EC 3.A.1.5.-
   H2O [cytosol] + ATP [cytosol] + Gly-Leu [extracellular space] => ADP [cytosol] + Phosphate [cytosol] + H+ [cytosol] + Gly-Leu [cytosol]
   Genes: CLOCL_RS04220 or CLOCL_RS04230 or CLOCL_RS04225 or CLOCL_RS21255 or (CLOCL_RS04215 and CLOCL_RS02545 and CLOCL_RS10450 and CLOCL_RS03510)

33. Biotin ABC transporter
   H2O [cytosol] + ATP [cytosol] + BIOT [extracellular space] => ADP [cytosol] + Phosphate [cytosol] + H+ [cytosol] + BIOT [cytosol]
   Genes: CLOCL_RS15790

34. O2 transport via diffusion
   O2 [extracellular space] <=> O2 [cytosol]

35. Vitamin ABC transport
   H2O [cytosol] + ATP [cytosol] + Vitamin B12 [extracellular space] => ADP [cytosol] + Phosphate [cytosol] + H+ [cytosol] + Vitamin B12 [cytosol]
   Genes: CLOCL_RS20160 and CLOCL_RS17515 and CLOCL_RS20155 and CLOCL_RS20150

36. Dipeptide transport via ABC system (gly-glu)
   H2O [cytosol] + ATP [cytosol] + gly-glu-L [extracellular space] => ADP [cytosol] + Phosphate [cytosol] + H+ [cytosol] + gly-glu-L [cytosol]
   Genes: CLOCL_RS04220 or CLOCL_RS04230 or CLOCL_RS04225 or CLOCL_RS21255 or (CLOCL_RS04215 and CLOCL_RS10450 and CLOCL_RS03510 and CLOCL_RS02545)

37. L-valine transport in via proton symport
   H+ [extracellular space] + L-Valine [extracellular space] <=> H+ [cytosol] + L-Valine [cytosol]
   Genes: CLOCL_RS04670

38. oligopeptide-transporting ATPase, EC 3.6.3.23, 3.A.1.5.-
   H2O [cytosol] + ATP [cytosol] + Ala-Gln [extracellular space] => ADP [cytosol] + Phosphate [cytosol] + H+ [cytosol] + Ala-Gln [cytosol]
   Genes: CLOCL_RS04220 or CLOCL_RS04230 or CLOCL_RS04225 or CLOCL_RS21255 or (CLOCL_RS04215 and CLOCL_RS02545 and CLOCL_RS10450 and CLOCL_RS03510)

39. Uracil permease, EC 2.A.40.-.-
   H+ [extracellular space] + Uracil [extracellular space] <=> H+ [cytosol] + Uracil [cytosol]
   Genes: CLOCL_RS10115

40. Dipeptide transport via ABC system (met-ala), EC 3.A.1.5.-
   H2O [cytosol] + ATP [cytosol] + met-L-ala-L [extracellular space] => ADP [cytosol] + Phosphate [cytosol] + H+ [cytosol] + met-L-ala-L [cytosol]
   Genes: CLOCL_RS04220 or CLOCL_RS04230 or CLOCL_RS04225 or CLOCL_RS21255 or (CLOCL_RS04215 and CLOCL_RS10450 and CLOCL_RS03510 and CLOCL_RS02545)

41. Dipeptide transport via ABC system (gly-asn), EC 3.A.1.5.-
   H2O [cytosol] + ATP [cytosol] + gly-asn-L [extracellular space] => ADP [cytosol] + Phosphate [cytosol] + H+ [cytosol] + gly-asn-L [cytosol]
   Genes: CLOCL_RS04220 or CLOCL_RS04230 or CLOCL_RS04225 or CLOCL_RS21255 or (CLOCL_RS04215 and CLOCL_RS10450 and CLOCL_RS03510 and CLOCL_RS02545)

42. oligopeptide-transporting ATPase, EC 3.6.3.23, 3.A.1.5.-
   H2O [cytosol] + ATP [cytosol] + Ala-His [extracellular space] => ADP [cytosol] + Phosphate [cytosol] + H+ [cytosol] + Ala-His [cytosol]
   Genes: CLOCL_RS04220 or CLOCL_RS04230 or CLOCL_RS04225 or CLOCL_RS21255 or (CLOCL_RS04215 and CLOCL_RS10450 and CLOCL_RS03510 and CLOCL_RS02545)

43. CO2 transporter via diffusion
   CO2 [extracellular space] <=> CO2 [cytosol]

44. transport of 4-hydroxybenzyl alcohol [extraorganism-cytosol](passive)
   4-Hydroxy-benzylalcohol [cytosol] => 4-Hydroxy-benzylalcohol [extracellular space]

45. cobalt transport in/out via permease (no H+)
   Co2+ [extracellular space] => Co2+ [cytosol]

46. chlorideion transport out via diffusion
   Cl- [extracellular space] => Cl- [cytosol]

47. Copper transport via ABC system
   H2O [cytosol] + ATP [cytosol] + Cu2+ [extracellular space] => ADP [cytosol] + Phosphate [cytosol] + Cu2+ [cytosol] + H+ [cytosol]
   Genes: CLOCL_RS15870 and CLOCL_RS10745 and CLOCL_RS11170

48. Copper-transporting ATPase, EC 3.6.3.-, 3.6.3.4, 3.A.3.-.-
   H2O [cytosol] + ATP [cytosol] + Cu2+ [cytosol] => ADP [cytosol] + Phosphate [cytosol] + Cu2+ [extracellular space] + H+ [cytosol]
   Genes: CLOCL_RS15870 and CLOCL_RS10745 and CLOCL_RS11170

Genes: CLOCL_RS13340, CLOCL_RS13330, CLOCL_RS18500, CLOCL_RS18495, CLOCL_RS15870, CLOCL_RS10745, CLOCL_RS11170, CLOCL_RS04220, CLOCL_RS04230, CLOCL_RS04225, CLOCL_RS21255, CLOCL_RS04215, CLOCL_RS02545, CLOCL_RS10450, CLOCL_RS03510, CLOCL_RS16475, CLOCL_RS04670, CLOCL_RS08610, CLOCL_RS17405, CLOCL_RS17400, CLOCL_RS19270, CLOCL_RS10400, CLOCL_RS11190, CLOCL_RS10420, CLOCL_RS11185, CLOCL_RS10430, CLOCL_RS03905, CLOCL_RS11180, CLOCL_RS10395, CLOCL_RS21315, CLOCL_RS20160, CLOCL_RS17515, CLOCL_RS20155, CLOCL_RS20150, CLOCL_RS03825, CLOCL_RS03820, CLOCL_RS03830, CLOCL_RS15045, CLOCL_RS15790, CLOCL_RS10115

Subsystem: Transport